AGORA 1.03 Acinetobacter haemolyticus NIPH 261: Urea cycle
Organism: Acinetobacter haemolyticus NIPH 261
6 reactions and 6 genes.

1. N-acetylglutamate synthase (ACGS), EC 2.3.1.1
   Acetyl-CoA + L-glutamate(1-) -> N-acetyl-L-glutamate(2-) + Coenzyme A + proton  (cytosol)
   Genes: 1217986.3.peg.2928 or 1217986.3.peg.3384

2. N-acetyl-g-glutamyl-phosphate reductase (AGPR), EC 1.2.1.38
   2-acetamido-5-oxopentanoate + Nicotinamide adenine dinucleotide phosphate + hydrogenphosphate <-> N-acetyl-L-gamma-glutamyl phosphate(3-) + proton + Nicotinamide adenine dinucleotide phosphate - reduced  (cytosol)
   Genes: 1217986.3.peg.1877

3. L-Glutamate 5-Semialdehyde Dehydratase (Spontaneous) (G5SADs)
   L-Glutamate 5-semialdehyde -> 1-Pyrroline-5-carboxylate + Water + proton  (cytosol)
   Genes: unknown gene

4. L Citrulline N5 carbamoyldihydrolase (CITRH)
   L-citrulline + Water + 2 proton <-> carbon dioxide + Ammonium + Ornithine  (cytosol)
   Genes: g.31235.CDS.2747

5. ornithine carbamoyltransferase (OCBT), EC 2.1.3.3
   Carbamoyl phosphate + Ornithine <-> L-citrulline + proton + hydrogenphosphate  (cytosol)
   Genes: g.31235.CDS.2287

6. Ornithine Decarboxylase (ORNDC), EC 4.1.1.17
   proton + Ornithine -> carbon dioxide + Putrescine  (cytosol)
   Genes: g.31235.CDS.1515